# Phenylalanine, tyrosine and tryptophan biosynthesis - Chelativorans sp. BNC1
KEGG pathway mes00400
Organism: Chelativorans sp. BNC1 (Prokaryotes > Bacteria > Alphaproteobacteria > Chelativorans)
Genes are placed on KEGG's reference pathway by orthology. The organism may not use every step.
Class: Metabolism > Amino acid metabolism

Shikimate pathway, phosphoenolpyruvate + erythrose-4P => chorismate (module M00022, complete in this genome):
Step 1: Phosphoenolpyruvate + D-Erythrose 4-phosphate => 2-Dehydro-3-deoxy-D-arabino-heptonate 7-phosphate. Phosphoenolpyruvate + D-Erythrose 4-phosphate + H2O <=> 2-Dehydro-3-deoxy-D-arabino-heptonate 7-phosphate + Orthophosphate (R01826, EC 2.5.1.54). Catalysed by 3-deoxy-7-phosphoheptulonate synthase: Meso_1462.
Step 2: 2-Dehydro-3-deoxy-D-arabino-heptonate 7-phosphate => 3-Dehydroquinate. 2-Dehydro-3-deoxy-D-arabino-heptonate 7-phosphate <=> 3-Dehydroquinate + Orthophosphate (R03083, EC 4.2.3.4). Catalysed by 3-dehydroquinate synthase: Meso_3065.
Step 3: 3-Dehydroquinate <=> 3-Dehydroshikimate. 3-Dehydroquinate <=> 3-Dehydroshikimate + H2O (R03084, EC 4.2.1.10). Catalysed by 3-dehydroquinate dehydratase II: Meso_1714.
Step 4: 3-Dehydroshikimate <=> Shikimate. Shikimate + NADP+ <=> 3-Dehydroshikimate + NADPH + H+ (R02413, EC 1.1.1.25). Catalysed by shikimate dehydrogenase: Meso_3480.
Step 5: Shikimate => Shikimate 3-phosphate. ATP + Shikimate <=> ADP + Shikimate 3-phosphate (R02412, EC 2.7.1.71). Catalysed by shikimate kinase: Meso_3064.
Step 6: Shikimate 3-phosphate <=> 5-O-(1-Carboxyvinyl)-3-phosphoshikimate. Phosphoenolpyruvate + Shikimate 3-phosphate <=> Orthophosphate + 5-O-(1-Carboxyvinyl)-3-phosphoshikimate (R03460, EC 2.5.1.19). Catalysed by 3-phosphoshikimate 1-carboxyvinyltransferase: Meso_3609.
Step 7: 5-O-(1-Carboxyvinyl)-3-phosphoshikimate => Chorismate. 5-O-(1-Carboxyvinyl)-3-phosphoshikimate <=> Chorismate + Orthophosphate (R01714, EC 4.2.3.5). Catalysed by chorismate synthase: Meso_0730.

Tryptophan biosynthesis, chorismate => tryptophan (module M00023, complete in this genome):
Step 1: Chorismate => Anthranilate. Chorismate + Ammonia <=> Anthranilate + Pyruvate + H2O (R00985, EC 4.1.3.27). Catalysed by anthranilate synthase: Meso_2199. Alternatively: Chorismate + L-Glutamine <=> Anthranilate + Pyruvate + L-Glutamate (R00986, EC 4.1.3.27). Catalysed by anthranilate synthase: Meso_2199.
Step 2: Anthranilate <=> N-(5-Phospho-D-ribosyl)anthranilate. N-(5-Phospho-D-ribosyl)anthranilate + Diphosphate <=> Anthranilate + 5-Phospho-alpha-D-ribose 1-diphosphate (R01073, EC 2.4.2.18). Catalysed by anthranilate phosphoribosyltransferase: Meso_1638.
Step 3: N-(5-Phospho-D-ribosyl)anthranilate <=> 1-(2-Carboxyphenylamino)-1-deoxy-D-ribulose 5-phosphate (R03509, EC 5.3.1.24). Catalysed by phosphoribosylanthranilate isomerase: Meso_0667.
Step 4: 1-(2-Carboxyphenylamino)-1-deoxy-D-ribulose 5-phosphate <=> Indoleglycerol phosphate. 1-(2-Carboxyphenylamino)-1-deoxy-D-ribulose 5-phosphate <=> Indoleglycerol phosphate + CO2 + H2O (R03508, EC 4.1.1.48). Catalysed by indole-3-glycerol phosphate synthase: Meso_1639.
Step 5: Indoleglycerol phosphate <=> L-Tryptophan. L-Serine + Indoleglycerol phosphate <=> L-Tryptophan + D-Glyceraldehyde 3-phosphate + H2O (R02722, EC 4.2.1.20). Catalysed by tryptophan synthase alpha chain: Meso_0664; tryptophan synthase beta chain: Meso_0666.

Phenylalanine biosynthesis, chorismate => phenylpyruvate => phenylalanine (module M00024, partly present):
Step 1: Chorismate <=> Prephenate (R01715, EC 5.4.99.5). Catalysed by chorismate mutase: Meso_3340.
Step 2: Prephenate => Phenylpyruvate. Prephenate <=> Phenylpyruvate + H2O + CO2 (R01373, EC 4.2.1.51). Catalysed by prephenate dehydratase: Meso_4087.
Step 3: Phenylpyruvate <=> L-Phenylalanine. L-Phenylalanine + 2-Oxoglutarate <=> Phenylpyruvate + L-Glutamate (R00694, EC 2.6.1.1, 2.6.1.9). Catalysed by aspartate aminotransferase: Meso_2107, Meso_3626; histidinol-phosphate aminotransferase: Meso_0933, Meso_3084.

Further reactions:
- Prephenate <=> 3-(4-Hydroxyphenyl)pyruvate. Prephenate + NAD+ <=> 3-(4-Hydroxyphenyl)pyruvate + CO2 + NADH + H+ (R01728, EC 1.3.1.12). Catalysed by cyclohexadieny/prephenate dehydrogenase: Meso_3085.
- 3-(4-Hydroxyphenyl)pyruvate <=> L-Tyrosine. L-Tyrosine + 2-Oxoglutarate <=> 3-(4-Hydroxyphenyl)pyruvate + L-Glutamate (R00734, EC 2.6.1.1, 2.6.1.9). Catalysed by aspartate aminotransferase: Meso_2107, Meso_3626; histidinol-phosphate aminotransferase: Meso_0933, Meso_3084.
- L-Arogenate => L-Tyrosine. L-Arogenate + NAD+ <=> L-Tyrosine + CO2 + NADH + H+ (R00732, EC 1.3.1.43). Catalysed by cyclohexadieny/prephenate dehydrogenase: Meso_3085.
- L-Arogenate => L-Phenylalanine. L-Arogenate <=> L-Phenylalanine + H2O + CO2 (R00691, EC 4.2.1.51). Catalysed by prephenate dehydratase: Meso_4087.
- 3-Dehydroshikimate => 3,4-Dihydroxybenzoate. 3-Dehydroshikimate <=> 3,4-Dihydroxybenzoate + H2O (R01627, EC 4.2.1.118). Catalysed by 3-dehydroshikimate dehydratase: Meso_0782.
- Indoleglycerol phosphate <=> Indole. Indoleglycerol phosphate <=> Indole + D-Glyceraldehyde 3-phosphate (R02340, EC 4.2.1.20). Catalysed by tryptophan synthase alpha chain: Meso_0664; tryptophan synthase beta chain: Meso_0666.
- Indole => L-Tryptophan. L-Serine + Indole <=> L-Tryptophan + H2O (R00674, EC 4.2.1.20). Catalysed by tryptophan synthase alpha chain: Meso_0664; tryptophan synthase beta chain: Meso_0666.

Modules complete in this genome:
- Shikimate pathway, phosphoenolpyruvate + erythrose-4P => chorismate (M00022)
- Tryptophan biosynthesis, chorismate => tryptophan (M00023)
